Degradation of aromatic compounds - Oryzomicrobium terrae
KEGG pathway otr01220
Organism: Oryzomicrobium terrae (Prokaryotes > Bacteria > Betaproteobacteria > Oryzomicrobium)
Derived from the reference map by orthology, which does not show that the pathway is active here.
Only part of this genome's gene assignments is listed here.
Class: Pathway map

[Catechol ortho-cleavage, catechol => 3-oxoadipate (module M00568, partly present)]
1. Catechol => cis,cis-Muconate. Reaction R00817.
2. cis,cis-Muconate => (S)-5-Oxo-2,5-dihydrofuran-2-acetate. Reaction R06989.
3. (S)-5-Oxo-2,5-dihydrofuran-2-acetate <=> 2-Oxo-2,3-dihydrofuran-5-acetate (R06990, EC 5.3.3.4). Catalysed by muconolactone D-isomerase: catC (OTERR_11680).
4. 2-Oxo-2,3-dihydrofuran-5-acetate => 3-Oxoadipate. 2-Oxo-2,3-dihydrofuran-5-acetate + H2O <=> 3-Oxoadipate (R02991, EC 3.1.1.24). Catalysed by 3-oxoadipate enol-lactonase: pdhC (OTERR_11660), pdhC (OTERR_26630).

[Further reactions]
* 2-Hydroxymuconate <=> gamma-Oxalocrotonate (R03966, EC 5.3.2.6). Catalysed by 4-oxalocrotonate tautomerase: praC (OTERR_12180).
* 2-Hydroxy-5-methyl-cis,cis-muconate <=> 2-Oxo-5-methyl-cis-muconate (R05389, EC 5.3.2.6). Catalysed by 4-oxalocrotonate tautomerase: praC.
* trans-3-Hydroxycinnamate => trans-2,3-Dihydroxycinnamate. trans-3-Hydroxycinnamate + Oxygen + NADH + H+ <=> trans-2,3-Dihydroxycinnamate + H2O + NAD+ (R06787, EC 1.14.13.127). Catalysed by 3-(3-hydroxy-phenyl)propionate hydroxylase: mhpA (OTERR_30100).
* 5-Carboxymethyl-2-hydroxymuconate <=> 5-Carboxy-2-oxohept-3-enedioate (R04379, EC 5.3.3.10). Catalysed by 5-carboxymethyl-2-hydroxymuconate isomerase: hpaF (OTERR_22420).
* Phenol => 4-Hydroxybenzoate. 4-Hydroxybenzoate <=> Phenol + CO2 (R01238, EC 4.1.1.61). Catalysed by flavin prenyltransferase: ubiX (OTERR_02040).
* 3-(3-Hydroxyphenyl)propanoic acid => 3-(2,3-Dihydroxyphenyl)propanoate. 3-(3-Hydroxyphenyl)propanoic acid + Oxygen + NADH + H+ <=> 3-(2,3-Dihydroxyphenyl)propanoate + H2O + NAD+ (R06786, EC 1.14.13.127). Catalysed by 3-(3-hydroxy-phenyl)propionate hydroxylase: mhpA.
